One subsystem of iYL1228 strain model KP12772, a genome-scale metabolic model of Klebsiella pneumoniae strain KP12772: 147 reactions and 133 genes.

reaction | equation | compartment | EC | gene rule | PMID
Acyl-carrier protein synthase | Apoprotein + CoA => Acyl carrier protein + H+ + Adenosine 3',5'-bisphosphate | cytosol | 2.7.8.7 | acpS | -
4-amino-4-deoxychorismate synthase | Chorismate + L-Glutamine => 4-amino-4-deoxychorismate + L-Glutamate | cytosol | 2.6.1.85 | pabB and pabA | -
4-aminobenzoate synthase | 4-amino-4-deoxychorismate => 4-Aminobenzoate + H+ + Pyruvate | cytosol | 4.1.3.38 | pabC | -
1-deoxy-D-xylulose 5-phosphate synthase | Glyceraldehyde 3-phosphate + H+ + Pyruvate => CO2 + 1-deoxy-D-xylulose 5-phosphate | cytosol | 2.2.1.7 | dxs | -
1-deoxy-D-xylulose reductoisomerase | 1-deoxy-D-xylulose 5-phosphate + H+ + NADPH => 2-C-methyl-D-erythritol 4-phosphate + NADP+ | cytosol | 1.1.1.267 | ispC | -
2-C-methyl-D-erythritol 4-phosphate cytidylyltransferase | 2-C-methyl-D-erythritol 4-phosphate + CTP C9H12N3O14P3 + H+ => 4-(cytidine 5'-diphospho)-2-C-methyl-D-erythritol + Diphosphate | cytosol | 2.7.7.60 | ispD | -
4-(cytidine 5'-diphospho)-2-C-methyl-D-erythritol kinase | 4-(cytidine 5'-diphospho)-2-C-methyl-D-erythritol + ATP C10H12N5O13P3 => 2-phospho-4-(cytidine 5'-diphospho)-2-C-methyl-D-erythritol + ADP C10H12N5O10P2 + H+ | cytosol | 2.7.1.148 | ispE | -
2-C-methyl-D-erythritol 2,4-cyclodiphosphate synthase | 2-phospho-4-(cytidine 5'-diphospho)-2-C-methyl-D-erythritol => 2-C-methyl-D-erythritol 2,4-cyclodiphosphate + CMP C9H12N3O8P | cytosol | 4.6.1.12 | ispF | -
2C-methyl-D-erythritol 2,4 cyclodiphosphate dehydratase | 2-C-methyl-D-erythritol 2,4-cyclodiphosphate + NADH => 1-hydroxy-2-methyl-2-(E)-butenyl 4-diphosphate + H2O + NAD+ | cytosol | - | ispG | -
1-hydroxy-2-methyl-2-(E)-butenyl 4-diphosphate reductase (dmpp) | 1-hydroxy-2-methyl-2-(E)-butenyl 4-diphosphate + H+ + NADH => Dimethylallyl diphosphate + H2O + NAD+ | cytosol | 1.17.1.2 | ispH | -
Dimethylallyltranstransferase | Dimethylallyl diphosphate + Isopentenyl diphosphate => Geranyl diphosphate + Diphosphate | cytosol | 2.5.1.1 | ispA | -
Geranyltranstransferase | Geranyl diphosphate + Isopentenyl diphosphate => Farnesyl diphosphate + Diphosphate | cytosol | 2.5.1.10 | ispA | -
Heme O synthase | Farnesyl diphosphate + H2O + Protoheme C34H30FeN4O4 => Heme O C49H56FeN4O5 + Diphosphate | cytosol | 2.5.1.- | cyoE | -
Octaprenyl pyrophosphate synthase | Farnesyl diphosphate + 5 Isopentenyl diphosphate => All-trans-Octaprenyl diphosphate + 5 Diphosphate | cytosol | 2.5.1.90 | ispB | -
1,4-dihydroxy-2-naphthoate octaprenyltransferase | 1,4-Dihydroxy-2-naphthoate + H+ + All-trans-Octaprenyl diphosphate => 2-Demethylmenaquinol 8 + CO2 + Diphosphate | cytosol | 2.5.1.74 | menA | -
S-adenosylmethione:2-demthylmenaquinole methyltransferase (menaquinone 8) | 2-Demethylmenaquinol 8 + S-Adenosyl-L-methionine => S-Adenosyl-L-homocysteine + H+ + Menaquinol 8 | cytosol | 2.1.1.163 | ubiE | -
Hydroxybenzoate octaprenyltransferase | 4-Hydroxybenzoate + All-trans-Octaprenyl diphosphate => 3-Octaprenyl-4-hydroxybenzoate + Diphosphate | cytosol | 2.5.1.39 | ubiA | -
Octaprenyl-hydroxybenzoate decarboxylase | 3-Octaprenyl-4-hydroxybenzoate + H+ => 2-Octaprenylphenol + CO2 | cytosol | 4.1.1.98 | ubiX or ubiD | -
2-Octaprenylphenol hydroxylase | 2-Octaprenylphenol + 0.5 O2 => 2-Octaprenyl-6-hydroxyphenol | cytosol | - | ubiB | -
2-octaprenyl-6-hydroxyphenol methylase | 2-Octaprenyl-6-hydroxyphenol + S-Adenosyl-L-methionine => 2-Octaprenyl-6-methoxyphenol + S-Adenosyl-L-homocysteine + H+ | cytosol | 2.1.1.222 | ubiG | -
2-octaprenyl-6-methoxyphenol hydroxylase | 2-Octaprenyl-6-methoxyphenol + 0.5 O2 => 2-Octaprenyl-6-methoxy-1,4-benzoquinol | cytosol | - | ubiH | -
2-Octaprenyl-6-methoxy-benzoquinol methylase | 2-Octaprenyl-6-methoxy-1,4-benzoquinol + S-Adenosyl-L-methionine => 2-Octaprenyl-3-methyl-6-methoxy- 1,4-benzoquinol + S-Adenosyl-L-homocysteine + H+ | cytosol | 2.1.1.201 | ubiE | -
2-Octaprenyl-3-methyl-6-methoxy-1,4-benzoquinol hydroxylase | 2-Octaprenyl-3-methyl-6-methoxy- 1,4-benzoquinol + 0.5 O2 => 2-Octaprenyl-3-methyl-5-hydroxy-6-methoxy-1,4-benzoquinol | cytosol | - | ubiF | -
3-Dimethylubiquinonol 3-methyltransferase | 2-Octaprenyl-3-methyl-5-hydroxy-6-methoxy-1,4-benzoquinol + S-Adenosyl-L-methionine => S-Adenosyl-L-homocysteine + H+ + Ubiquinol-8 | cytosol | 2.1.1.64 | ubiG | -
Undecaprenyl diphosphate synthase | Farnesyl diphosphate + 8 Isopentenyl diphosphate => 8 Diphosphate + Undecaprenyl diphosphate | cytosol | 2.5.1, 2.5.1.31, 2.5.1. | uppS | -
Isopentenyl-diphosphate D-isomerase | Isopentenyl diphosphate <=> Dimethylallyl diphosphate | cytosol | 5.3.3.2 | idi | -
1-hydroxy-2-methyl-2-(E)-butenyl 4-diphosphate reductase (ipdp) | 1-hydroxy-2-methyl-2-(E)-butenyl 4-diphosphate + H+ + NADH => H2O + Isopentenyl diphosphate + NAD+ | cytosol | 1.17.1.2 | ispH | -
Pyridoxine 5'-phosphate synthase | 1-deoxy-D-xylulose 5-phosphate + NAD+ + O-Phospho-4-hydroxy-L-threonine => CO2 + 2 H2O + H+ + NADH + Pyridoxine 5'-phosphate + Phosphate | cytosol | - | pdxJ and pdxA | -
Pyridoxine 5'-phosphate oxidase | O2 + Pyridoxine 5'-phosphate => Hydrogen peroxide + Pyridoxal 5'-phosphate | cytosol | 1.4.3.5 | pdxH | -
D-alanine transaminase | D-Alanine + Pyridoxal 5'-phosphate => Pyridoxamine 5'-phosphate + Pyruvate | cytosol | - | ltaE and glyA | -
Hypothetical enyme | H2O + Pyridoxamine 5'-phosphate => Phosphate + Pyridoxamine | cytosol | 3.1.3.74 | - | -
Pyridoxamine kinase | ATP C10H12N5O13P3 + Pyridoxamine => ADP C10H12N5O10P2 + H+ + Pyridoxamine 5'-phosphate | cytosol | 2.7.1.35 | pdxK | -
Pyridoxamine 5'-phosphate oxidase | H2O + O2 + Pyridoxamine 5'-phosphate => Hydrogen peroxide + Ammonium + Pyridoxal 5'-phosphate | cytosol | 1.4.3.5 | pdxH | -
Alanine transaminase | L-Alanine + Pyridoxal 5'-phosphate => Pyridoxamine 5'-phosphate + Pyruvate | cytosol | - | ltaE and glyA | -
Pyridoxal 5-phosphate phosphatase | H2O + Pyridoxal 5'-phosphate => Phosphate + Pyridoxal | cytosol | 3.1.3.74 | - | -
Pyridoxal kinase | ATP C10H12N5O13P3 + Pyridoxal => ADP C10H12N5O10P2 + H+ + Pyridoxal 5'-phosphate | cytosol | 2.7.1.35 | pdxK or pdxY | -
Pyridoxine 5-phosphate phosphatase | H2O + Pyridoxine 5'-phosphate => Phosphate + Pyridoxine | cytosol | 3.1.3.74 | - | -
Pyridoxine kinase | ATP C10H12N5O13P3 + Pyridoxine => ADP C10H12N5O10P2 + H+ + Pyridoxine 5'-phosphate | cytosol | 2.7.1.35 | pdxK | -
Thiazole phosphate synthesis | ATP C10H12N5O13P3 + L-Cysteine + 1-deoxy-D-xylulose 5-phosphate + L-Tyrosine => 4-Hydroxy-benzyl alcohol + 4-Methyl-5-(2-phosphoethyl)-thiazole + L-Alanine + AMP C10H12N5O7P + CO2 + H2O + H+ + Diphosphate | cytosol | - | thiL or (thiI and iscS and thiS and thiH and thiF and thiG) | -
Thiamine-phosphate diphosphorylase | 2-Methyl-4-amino-5-hydroxymethylpyrimidine diphosphate + 4-Methyl-5-(2-phosphoethyl)-thiazole + H+ => Diphosphate + Thiamin monophosphate | cytosol | 2.5.1.3 | thiE | -
Thiamine-phosphate kinase | ATP C10H12N5O13P3 + Thiamin monophosphate => ADP C10H12N5O10P2 + Thiamine diphosphate | cytosol | 2.7.4.16 | thiL or thiI | -
2-oxoglutarate decarboxylase | 2-Oxoglutarate + H+ + Thiamine diphosphate => CO2 + Succinate semialdehyde-thiamin diphosphate anion | cytosol | 4.1.1.71 | menD | -
2-succinyl-6-hydroxy-2,4-cyclohexadiene 1-carboxylate synthase | Isochorismate + Succinate semialdehyde-thiamin diphosphate anion => 2-Succinyl-6-hydroxy-2,4-cyclohexadiene-1-carboxylate + Pyruvate + Thiamine diphosphate | cytosol | - | menD | -
O-succinylbenzoate-CoA synthase | 2-Succinyl-6-hydroxy-2,4-cyclohexadiene-1-carboxylate => H2O + O-Succinylbenzoate | cytosol | 4.2.1.113 | menC | -
O-succinylbenzoate-CoA ligase | ATP C10H12N5O13P3 + CoA + O-Succinylbenzoate => AMP C10H12N5O7P + Diphosphate + O-Succinylbenzoyl-CoA | cytosol | 6.2.1.26 | menE | -
Naphthoate synthase | O-Succinylbenzoyl-CoA => CoA + 1,4-Dihydroxy-2-naphthoate | cytosol | 4.1.3.36 | menB | -
Thiamin pyrophosphatase | H2O + Thiamine diphosphate => H+ + Phosphate + Thiamin monophosphate | cytosol | 3.6.1, 3.6.1.-, 3.6.1.15 | ymfB | -
8-amino-7-oxononanoate synthase | L-Alanine + H+ + Pimeloyl-CoA <=> 8-Amino-7-oxononanoate + CO2 + CoA | cytosol | 2.3.1.47 | bioF | -
Adenosylmethionine-8-amino-7-oxononanoate transaminase | 8-Amino-7-oxononanoate + S-Adenosyl-L-methionine <=> S-Adenosyl-4-methylthio-2-oxobutanoate + 7,8-Diaminononanoate | cytosol | 2.6.1.62 | bioA | -
Dethiobiotin synthase | ATP C10H12N5O13P3 + CO2 + 7,8-Diaminononanoate => ADP C10H12N5O10P2 + Dethiobiotin + 3 H+ + Phosphate | cytosol | 6.3.3.3 | bioD | -
Biotin synthase | S-Adenosyl-L-methionine + Dethiobiotin + Sulfur => Biotin + 5'-Deoxyadenosine + H+ + L-Methionine | cytosol | 2.8.1.6 | bioB | -
5'-deoxyadenosine nuclosidase | 5'-Deoxyadenosine + H2O => 5'-deoxyribose + Adenine | cytosol | - | pfs | -
Dihydrofolate synthase | ATP C10H12N5O13P3 + Dihydropteroate + L-Glutamate => ADP C10H12N5O10P2 + 7,8-Dihydrofolate + H+ + Phosphate | cytosol | 6.3.2.12, 6.3.2.17 | folC | -
Dihydrofolate reductase | 7,8-Dihydrofolate + H+ + NADPH <=> NADP+ + 5,6,7,8-Tetrahydrofolate | cytosol | 1.5.1.3 | ydgB | -
Gamma-glutamylcysteine synthetase | ATP C10H12N5O13P3 + L-Cysteine + L-Glutamate => ADP C10H12N5O10P2 + Gamma-L-Glutamyl-L-cysteine + H+ + Phosphate | cytosol | 6.3.2.2 | gshA | -
Glutathione synthetase | ATP C10H12N5O13P3 + Gamma-L-Glutamyl-L-cysteine + Glycine => ADP C10H12N5O10P2 + Reduced glutathione + H+ + Phosphate | cytosol | 6.3.2.3 | gshB | -
Glutathione oxidoreductase | Oxidized glutathione + H+ + NADPH <=> 2 Reduced glutathione + NADP+ | cytosol | 1.8.1.7 | gor | -
Glutamyl-tRNA synthetase | ATP C10H12N5O13P3 + L-Glutamate + TRNA (Glu) => AMP C10H12N5O7P + L-Glutamyl-tRNA(Glu) + Diphosphate | cytosol | 6.1.1, 6.1.1.17, 6.1.1.24 | gltX | -
Glutamyl-tRNA reductase | L-Glutamyl-tRNA(Glu) + H+ + NADPH => L-Glutamate 1-semialdehyde + NADP+ + TRNA (Glu) | cytosol | 1.2.1.70 | hemA | -
Glutamate-1-semialdehyde aminotransferase | L-Glutamate 1-semialdehyde <=> 5-Amino-4-oxopentanoate | cytosol | 5.4.3.8 | hemL | -
Porphobilinogen synthase | 2 5-Amino-4-oxopentanoate => 2 H2O + H+ + Porphobilinogen | cytosol | 4.2.1.24 | hemB | -
Hydroxymethylbilane synthase | H2O + 4 Porphobilinogen => Hydroxymethylbilane + 4 Ammonium | cytosol | 2.5.1.61, 4.3.1.8 | hemC | -
Uroporphyrinogen-III synthase | Hydroxymethylbilane => H2O + Uroporphyrinogen III | cytosol | 4.2.1.75 | hemD | -
Uroporphyrinogen methyltransferase | 2 S-Adenosyl-L-methionine + Uroporphyrinogen III => 2 S-Adenosyl-L-homocysteine + Dihydrosirohydrochlorin + H+ | cytosol | 2.1.1.107 | hemX or cysG | -
Sirohydrochlorin dehydrogenase (NAD) | Dihydrosirohydrochlorin + NAD+ => H+ + NADH + Sirohydrochlorin | cytosol | 1.3.1.76 | cysG | -
Sirohydrochlorin ferrochelatase | Fe2+ + Sirohydrochlorin => 3 H+ + Siroheme C42H36FeN4O16 | cytosol | 4.99.1.4 | cysG | -
Uroporphyrinogen decarboxylase (uroporphyrinogen III) | 4 H+ + Uroporphyrinogen III => 4 CO2 + Coproporphyrinogen III | cytosol | 4.1.1.37 | hemE | -
Coproporphyrinogen oxidase (O2 required) | Coproporphyrinogen III + 2 H+ + O2 => 2 CO2 + 2 H2O + Protoporphyrinogen IX | cytosol | 1.3.3.3 | hemF | -
Protoporphyrinogen oxidase (aerobic) | 1.5 O2 + Protoporphyrinogen IX => 3 H2O + Protoporphyrin | cytosol | 1.3.3.4 | hemG | -
Protoporphyrinogen oxidase (anaerobic) | 3 Fumarate + Protoporphyrinogen IX => Protoporphyrin + 3 Succinate | cytosol | 1.3.3.4 | hemG | -
Oxygen Independent coproporphyrinogen-III oxidase | 2 S-Adenosyl-L-methionine + Coproporphyrinogen III => 2 CO2 + 2 5'-Deoxyadenosine + 2 L-Methionine + Protoporphyrinogen IX | cytosol | 1.3.98.3, 1.3.99.22 | hemN or yggW | -
O-Phospho-4-hydroxy-L-threonine:2-oxoglutarate aminotransferase | L-Glutamate + 2-Oxo-3-hydroxy-4-phosphobutanoate <=> 2-Oxoglutarate + O-Phospho-4-hydroxy-L-threonine | cytosol | 2.6.1.52 | serC | -
4-Hydroxy-L-threonine synthase | H2O + O-Phospho-4-hydroxy-L-threonine => 4-Hydroxy-L-threonine + Phosphate | cytosol | 4.2.3, 4.2.3.1 | thrC | -
4-amino-2-methyl-5-phosphomethylpyrimidine synthetase | 5-amino-1-(5-phospho-D-ribosyl)imidazole + H2O + NAD+ => 4-Amino-2-methyl-5-phosphomethylpyrimidine + 2 Formate + 3 H+ + NADH | cytosol | - | thiC | -
Phosphomethylpyrimidine kinase | 4-Amino-2-methyl-5-phosphomethylpyrimidine + ATP C10H12N5O13P3 => 2-Methyl-4-amino-5-hydroxymethylpyrimidine diphosphate + ADP C10H12N5O10P2 | cytosol | 2.7.4.7 | thiD | -
2-Methyl-4-amino-5-hydroxymethylpyrimidine diphosphatase | 2-Methyl-4-amino-5-hydroxymethylpyrimidine diphosphate + H2O => 4-Amino-2-methyl-5-phosphomethylpyrimidine + H+ + Phosphate | cytosol | - | cof or ymfB | -
Aspartate 1-decarboxylase | L-Aspartate + H+ => Beta-Alanine + CO2 | cytosol | 4.1.1.11, 4.1.1.15 | panD | -
Pantothenate synthase | Beta-Alanine + ATP C10H12N5O13P3 + (R)-Pantoate => AMP C10H12N5O7P + H+ + (R)-Pantothenate + Diphosphate | cytosol | 6.3.2.1 | panC | -
Pantothenate kinase | ATP C10H12N5O13P3 + (R)-Pantothenate => D-4'-Phosphopantothenate + ADP C10H12N5O10P2 + H+ | cytosol | 2.7.1.33 | coaA | -
Phosphopantothenate-cysteine ligase | D-4'-Phosphopantothenate + CTP C9H12N3O14P3 + L-Cysteine => N-((R)-4-Phosphopantothenoyl)-L-cysteine + CMP C9H12N3O8P + H+ + Diphosphate | cytosol | 6.3.2.5 | dfp | -
Phosphopantothenoylcysteine decarboxylase | N-((R)-4-Phosphopantothenoyl)-L-cysteine + H+ => CO2 + Pantetheine 4'-phosphate | cytosol | 4.1.1.36 | dfp | -
Pantetheine-phosphate adenylyltransferase | ATP C10H12N5O13P3 + H+ + Pantetheine 4'-phosphate => Dephospho-CoA + Diphosphate | cytosol | 2.7.7.3 | coaD | -
Dephospho-CoA kinase | ATP C10H12N5O13P3 + Dephospho-CoA => ADP C10H12N5O10P2 + CoA + H+ | cytosol | 2.7.1.24 | coaE | -
Triphosphoribosyl-dephospho-CoA synthase | ATP C10H12N5O13P3 + Dephospho-CoA => 2'-(5''-triphosphoribosyl)-3'-dephospho-CoA + Adenine | cytosol | 2.4.2.52 | citG2 | -
L-aspartate oxidase | L-Aspartate + Ubiquinone-8 => H+ + Iminoaspartate + Ubiquinol-8 | cytosol | - | nadB | -
Quinolinate synthase | Dihydroxyacetone phosphate + Iminoaspartate => 2 H2O + Phosphate + Quinolinate | cytosol | 2.5.1.72 | nadA | -
Nicotinate-nucleotide diphosphorylase (carboxylating) | 2 H+ + 5-Phospho-alpha-D-ribose 1-diphosphate + Quinolinate => CO2 + Nicotinate D-ribonucleotide + Diphosphate | cytosol | 2.4.2.19 | nadC | -
Nicotinate-nucleotide dimethylbenzimidazole phosphoribosyltransferase | 5,6-Dimethylbenzimidazole + Nicotinate D-ribonucleotide => N1-(5-Phospho-alpha-D-ribosyl)-5,6-dimethylbenzimidazole + H+ + Nicotinate | cytosol | 2.4.2.21 | cobT or cobT | -
Alpha-ribazole 5-phosphate phosphatase | N1-(5-Phospho-alpha-D-ribosyl)-5,6-dimethylbenzimidazole + H2O => Phosphate + N1-(alpha-D-ribosyl)-5,6-dimethylbenzimidazole | cytosol | 3.1.3.73 | phpB | -
Adenosylcobalamin 5'-phosphate synthase | Adenosine-GDP-cobinamide + N1-(alpha-D-ribosyl)-5,6-dimethylbenzimidazole => Adenosylcobalamin + GMP C10H12N5O8P + H+ | cytosol | 2.7.8.26 | cobS | -
Cob(I)alamin adenosyltransferase | ATP C10H12N5O13P3 + Cob(I)alamin + H+ <=> Adenosylcobalamin + Inorganic triphosphate | cytosol | 2.5.1.17 | btuR | -
Cobinamide adenyltransferase | ATP C10H12N5O13P3 + Cobinamide + H+ <=> Adenosyl cobinamide + Inorganic triphosphate | cytosol | 2.5.1.17 | btuR | -
Adenosyl cobinamide kinase | Adenosyl cobinamide + ATP C10H12N5O13P3 => Adenosyl cobinamide phosphate + ADP C10H12N5O10P2 + H+ | cytosol | 2.7.1.156 | cobU | -
Adenosyl cobinamide phosphate guanyltransferase | Adenosyl cobinamide phosphate + GTP C10H12N5O14P3 + H+ => Adenosine-GDP-cobinamide + Diphosphate | cytosol | 2.7.7.62 | cobU | -
Nicotinic acid mononucleotide pyrophosphorylase | ATP C10H12N5O13P3 + H2O + Nicotinate + 5-Phospho-alpha-D-ribose 1-diphosphate => ADP C10H12N5O10P2 + Nicotinate D-ribonucleotide + Phosphate + Diphosphate | cytosol | 6.3.4.21 | pncB | -
L-aspartate oxidase | L-Aspartate + Menaquinone 8 => H+ + Iminoaspartate + Menaquinol 8 | cytosol | - | nadB | -
L-aspartate oxidase | L-Aspartate + Fumarate => H+ + Iminoaspartate + Succinate | cytosol | 1.5.99 | nadB | -
L-aspartate oxidase | L-Aspartate + O2 => Hydrogen peroxide + H+ + Iminoaspartate | cytosol | 1.4.3.16 | nadB | -
Biotin sulfoxide reductase | D-biotin d-sulfoxide + H+ + NADH => Biotin + H2O + NAD+ | cytosol | - | bisC | -
Biotin sulfoxide reductase | D-biotin d-sulfoxide + H+ + NADPH => Biotin + H2O + NADP+ | cytosol | 1.-.-.- | bisC | -
Chorismate pyruvate lyase | Chorismate => 4-Hydroxybenzoate + Pyruvate | cytosol | 4.1.3.40 | ubiC | -
3,4-Dihydroxy-2-butanone-4-phosphate synthase | D-Ribulose 5-phosphate => 3,4-dihydroxy-2-butanone 4-phosphate + Formate + H+ | cytosol | 4.1.99.12 | ribB | -
Riboflavin synthase | 4-(1-D-Ribitylamino)-5-aminouracil + 3,4-dihydroxy-2-butanone 4-phosphate => 6,7-Dimethyl-8-(1-D-ribityl)lumazine + 2 H2O + Phosphate | cytosol | 2.5.1.78, 2.5.1.9 | ribC | -
Riboflavin synthase | 2 6,7-Dimethyl-8-(1-D-ribityl)lumazine => 4-(1-D-Ribitylamino)-5-aminouracil + Riboflavin C17H20N4O6 | cytosol | 2.5.1.9 | ribH | -
Flavin reductase | H+ + NADPH + Riboflavin C17H20N4O6 => NADP+ + Reduced riboflavin | cytosol | 1.5.1.30, 1.5.1.41 | fre or (cysJ and cysI) | -
Flavin reductase (NAD) | H+ + NADH + Riboflavin C17H20N4O6 => NAD+ + Reduced riboflavin | cytosol | 1.5.1.36, 1.5.1.41 | fre | -
Riboflavin kinase | ATP C10H12N5O13P3 + Riboflavin C17H20N4O6 => ADP C10H12N5O10P2 + FMN C17H19N4O9P + H+ | cytosol | 2.7.1.26 | ribF | -
FMN adenylyltransferase | ATP C10H12N5O13P3 + FMN C17H19N4O9P + H+ => FAD + Diphosphate | cytosol | 2.7.7.2 | ribF | -
FMN reductase | FMN C17H19N4O9P + H+ + NADH => Reduced FMN + NAD+ | cytosol | 1.5.1.-, 1.5.1.36, 1.5.1.39 | fre or ssuE | -
FMN reductase | FMN C17H19N4O9P + H+ + NADPH => Reduced FMN + NADP+ | cytosol | 1.5.1.-, 1.5.1.38, 1.5.1.39 | (cysJ and cysI) or ssuE or fre | -
2,3-dihydroxybenzoylserine hydrolase | 2,3-dihydroxybenzoylserine + H2O => 2,3-Dihydroxybenzoate + L-Serine | cytosol | - | - | -
2,3-dihydro-2,3-dihydroxybenzoate dehydrogenase | 2,3-Dihydro-2,3-dihydroxybenzoate + NAD+ <=> 2,3-Dihydroxybenzoate + H+ + NADH | cytosol | 1.3.1.28 | entA | -
2,3-dihydroxybenzoate adenylate synthase | 2,3-Dihydroxybenzoate + ATP C10H12N5O13P3 + H+ => (2,3-Dihydroxybenzoyl)adenylate + Diphosphate | cytosol | 2.7.7.58 | entE | -
(L-seryl)adenylate synthase | ATP C10H12N5O13P3 + H+ + L-Serine <=> Diphosphate + L-seryl-AMP | cytosol | - | entF | -
Dihydroneopterin aldolase reversible | Dihydroneopterin => 6-hydroxymethyl dihydropterin + Glycolaldehyde | cytosol | 4.1.2.25 | ygiG | -
6-hydroxymethyl-dihydropterin pyrophosphokinase | 6-hydroxymethyl dihydropterin + ATP C10H12N5O13P3 => 6-hydroxymethyl-dihydropterin pyrophosphate + AMP C10H12N5O7P + H+ | cytosol | 2.7.6.3 | folK | -
1-Deoxy-D-xylulose kinase | ATP C10H12N5O13P3 + 1-deoxy-D-xylulose => ADP C10H12N5O10P2 + 1-deoxy-D-xylulose 5-phosphate + H+ | cytosol | 2.7.1 | xylB | -
Erythrose 4-phosphate dehydrogenase | D-Erythrose 4-phosphate + H2O + NAD+ <=> 4-Phospho-D-erythronate + 2 H+ + NADH | cytosol | 1.2.1.72 | epd | -
Erythronate 4-phosphate (4per) dehydrogenase | 4-Phospho-D-erythronate + NAD+ <=> H+ + NADH + 2-Oxo-3-hydroxy-4-phosphobutanoate | cytosol | 1.1.1.290 | pdxB | -
FAD reductase | FAD + H+ + NADH => FADH2 + NAD+ | cytosol | 1.5.1.36, 1.5.1.37, 1.5.1.45 | fre | -
FAD reductase | FAD + H+ + NADPH => FADH2 + NADP+ | cytosol | 1.5.1.30, 1.5.1.45 | cysJ and cysI | -
Fe(III) reduction | FADH2 + 2 Iron (Fe3+) => FAD + 2 Fe2+ + 2 H+ | cytosol | - | fre | -
GDP diphosphokinase | ATP C10H12N5O13P3 + GDP C10H12N5O11P2 => AMP C10H12N5O7P + H+ + Guanosine 3',5'-bis(diphosphate) | cytosol | 2.7.6.5 | spoT or relA | -
Guanosine-3',5'-bis(diphosphate) 3'-diphosphatase | H2O + Guanosine 3',5'-bis(diphosphate) => GDP C10H12N5O11P2 + Diphosphate | cytosol | 3.1.7.2 | spoT | -
Glutathione hydralase (periplasmic) | Reduced glutathione + H2O => Cys Gly C5H10N2O3S + L-Glutamate | periplasm | 3.4.19, 3.4.19.13 | ggt | -
GTP cyclohydrolase I | GTP C10H12N5O14P3 + H2O => 2-Amino-4-hydroxy-6-(erythro-1,2,3-trihydroxypropyl)dihydropteridine triphosphate + Formate + H+ | cytosol | 3.5.4.16 | folE | -
Dihydroneopterin triphosphate 2'-epimerase | 2-Amino-4-hydroxy-6-(erythro-1,2,3-trihydroxypropyl)dihydropteridine triphosphate <=> Dihydromonapterin-triphosphate | cytosol | 5.1.99. | folX | -
Dihydroneopterin triphosphate pyrophosphatase | 2-Amino-4-hydroxy-6-(erythro-1,2,3-trihydroxypropyl)dihydropteridine triphosphate + H2O => Dihydroneopterin monophosphate + H+ + Diphosphate | cytosol | 3.6.1.67 | ntpA or mutT | -
GTP cyclohydrolase II (25drapp) | GTP C10H12N5O14P3 + 3 H2O => 2,5-Diamino-6-(ribosylamino)-4-(3H)-pyrimidinone 5'-phosphate + Formate + 2 H+ + Diphosphate | cytosol | 3.5.4.25 | ribA | -
Diaminohydroxyphosphoribosylaminopryrimidine deaminase (25drapp) | 2,5-Diamino-6-(ribosylamino)-4-(3H)-pyrimidinone 5'-phosphate + H2O + H+ => 5-Amino-6-(5'-phosphoribosylamino)uracil + Ammonium | cytosol | 3.5.4.26 | ribD | -
5-amino-6-(5-phosphoribosylamino)uracil reductase | 5-Amino-6-(5'-phosphoribosylamino)uracil + H+ + NADPH => 5-Amino-6-(5'-phosphoribitylamino)uracil + NADP+ | cytosol | 1.1.1.193 | ribD | -
GTP diphosphokinase | ATP C10H12N5O13P3 + GTP C10H12N5O14P3 => AMP C10H12N5O7P + Guanosine 3'-diphosphate 5'-triphosphate + H+ | cytosol | 2.7.6.5 | relA | -
Guanosine-5'-triphosphate,3'-diphosphate diphosphatase | Guanosine 3'-diphosphate 5'-triphosphate + H2O => H+ + Phosphate + Guanosine 3',5'-bis(diphosphate) | cytosol | 3.6.1.11, 3.6.1.40 | gppA | -
Hydroxyethylthiazole kinase | 4-Methyl-5-(2-hydroxyethyl)-thiazole + ATP C10H12N5O13P3 => 4-Methyl-5-(2-phosphoethyl)-thiazole + ADP C10H12N5O10P2 + H+ | cytosol | 2.7.1.50 | thiM | -
Hydroxymethylpyrimidine kinase (ATP) | 4-Amino-5-hydroxymethyl-2-methylpyrimidine + ATP C10H12N5O13P3 => 4-Amino-2-methyl-5-phosphomethylpyrimidine + ADP C10H12N5O10P2 + H+ | cytosol | 2.7.1.49 | cysZ or thiD | -
Isochorismate synthase | Chorismate <=> Isochorismate | cytosol | 5.4.4.2 | menF | -
Isochorismatase | H2O + Isochorismate => 2,3-Dihydro-2,3-dihydroxybenzoate + Pyruvate | cytosol | 3.3.2.1 | entB | -
Isochorismate synthase | Chorismate => Isochorismate | cytosol | 5.4.4.2 | entC | -
3-methyl-2-oxobutanoate hydroxymethyltransferase | 3-Methyl-2-oxobutanoate + H2O + 5,10-Methylenetetrahydrofolate => 2-Dehydropantoate + 5,6,7,8-Tetrahydrofolate | cytosol | 2.1.2.11 | panB | -
2-dehydropantoate 2-reductase | 2-Dehydropantoate + H+ + NADPH => NADP+ + (R)-Pantoate | cytosol | 1.1.1.169 | apbA or ilvC | -
NAD diphosphatase | H2O + NAD+ => AMP C10H12N5O7P + 2 H+ + NMN C11H14N2O8P | cytosol | 3.6.1.22, 3.6.1.9 | nudC or ligA | -
Nicotinamide-nucleotide adenylyltransferase | ATP C10H12N5O13P3 + H+ + NMN C11H14N2O8P => NAD+ + Diphosphate | cytosol | 2.7.7.1, 2.7.7.18 | nadD or nadR | -
NMN nucleosidase | H2O + NMN C11H14N2O8P => H+ + Nicotinamide + Alpha-D-Ribose 5-phosphate | cytosol | 3.2.2.14 | - | -
Nicotinamidase | H2O + Nicotinamide => Nicotinate + Ammonium | cytosol | 3.5.1.19 | pncA | -
NAD kinase | ATP C10H12N5O13P3 + NAD+ => ADP C10H12N5O10P2 + H+ + NADP+ | cytosol | 2.7.1.23 | ppnK | -
NAD synthase (nh3) | ATP C10H12N5O13P3 + Deamino-NAD+ + Ammonium => AMP C10H12N5O7P + H+ + NAD+ + Diphosphate | cytosol | 6.3.1.5, 6.3.5.1 | nadE | -
Thiamine kinase | ATP C10H12N5O13P3 + Thiamin => ADP C10H12N5O10P2 + H+ + Thiamin monophosphate | cytosol | 2.7.1.89 | ycfN | -

Genes: cof, ymfB, thrC, pfs, cobU, acpS, pabC, pabB, pabA, cobS, ltaE, glyA, bioA, ubiE, thiC, bioF, ribD, panD, nadB, bisC, bioB, btuR, ispE, ubiC, hemF, hemN, yggW, ribB, bioD, entA, entE, ydgB, folC, menA, ygiG, folX, ispA, ispH, ubiG, ntpA, mutT, coaE, apbA, ilvC, ispC, dxs, xylB, epd, fre, cysJ, cysI, ribF, ssuE, hemL, spoT, relA, gshA, hemA, gltX, gor, ggt, gshB, folE, ribA, gppA, ubiA, cyoE, thiM, hemC, cysZ, thiD, folK, menF, entC, entB, idi, ispG, ispF, ispD, panB, nudC, ligA, ppnK, nadE, pncB, nadD, nadR, pncA, cobT, nadC, menB, ispB, serC, ubiF, ubiH, ubiX, ubiD, ubiB, menD, panC, pdxH, pdxJ, pdxA, pdxB, coaA, hemB, dfp, hemG, coaD, pdxK, pdxY, nadA, ribC, ribH, phpB, entF, cysG, menE, menC, thiL, thiI, iscS, thiS, thiH, thiF, thiG, ycfN, thiE, citG2, uppS, hemX, hemD, hemE

Subsystem: Cofactor and Prosthetic Group Biosynthesis